One subsystem of ecoli_isobutanol (extrevaro/StrainDesignPipeline), a genome-scale metabolic model of an organism or community that the file does not name: 57 reactions and 27 genes.
The model file names no subsystems; reactions are grouped by the subsystem or pathway that their identifiers have in BiGG, VMH, KEGG or MetaCyc, so a group may be only a fragment of its pathway.

- 1 4 alpha D glucan [extracellular space] => 1 4 alpha D glucan [periplasm]. 1 4 alpha D glucan transport via diffusion extracellular to periplasm irreversible (EC 2.4.1.161), encoded by ECW_m4400.
- 2 Deoxy D glucose [extracellular space] <=> 2 Deoxy D glucose [periplasm]. 2-Deoxy-D-glucose transport via diffusion (extracellular), encoded by ECW_m1509 or ECW_m0355 or ECW_m2416 or ECW_m1039.
- 4-aminobenzoyl-glutamate [extracellular space] <=> 4-aminobenzoyl-glutamate [periplasm]. P-aminobenzoyl glutamate transport via diffusion (extracellular to periplasm), encoded by ECW_m0355 or ECW_m1509 or ECW_m2416 or ECW_m1039.
- N_Acetylneuraminate [extracellular space] <=> N_Acetylneuraminate [periplasm]. N acetylneuraminate transport via diffusion extracellular to periplasm, encoded by ECW_m4668 or ECW_m1039 or ECW_m2416.
- Adenosine [extracellular space] <=> Adenosine [periplasm]. adenosine transport via diffusion extracellular to periplasm, encoded by ECW_m0480.
- H+ [periplasm] + Adenosylcobalamin [extracellular space] => H+ [cytosol] + Adenosylcobalamin [periplasm]. Adenosylcobalimin transport via ton system extermal, encoded by ECW_m4324 and ECW_m1344 and ECW_m3277 and ECW_m3278.
- (2R,4S)-2-methyl-2,3,3,4-tetrahydroxytetrahydrofuran [extracellular space] <=> (2R,4S)-2-methyl-2,3,3,4-tetrahydroxytetrahydrofuran [periplasm]. Ai2 transport, outer membrane, encoded by ECW_m2416 or ECW_m1039 or ECW_m0355 or ECW_m1509.
- H+ [periplasm] + aerobactin minus Fe3 [periplasm] => H+ [cytosol] + aerobactin minus Fe3 [extracellular space]. aerobactin secretion to extracellular, no gene assigned.
- H+ [periplasm] + Aerobactin [extracellular space] => H+ [cytosol] + Aerobactin [periplasm]. aerobactin transport via ton system extracellular, no gene assigned.
- H+ [periplasm] + Cobinamide [extracellular space] => H+ [cytosol] + Cobinamide [periplasm]. Cobinamide transport via ton system extermal, encoded by ECW_m4324 and ECW_m1344 and ECW_m3277 and ECW_m3278.
- H+ [periplasm] + Cob I alamin [extracellular space] => H+ [cytosol] + Cob I alamin [periplasm]. Cob 1 alamin transport via ton system extermal, encoded by ECW_m4324 and ECW_m1344 and ECW_m3277 and ECW_m3278.
- Methane [extracellular space] <=> Methane [periplasm]. Methane Transport(extracellular via diffusion), no gene assigned.
- H+ [periplasm] + Chloramphenicol [periplasm] => H+ [cytosol] + Chloramphenicol [extracellular space]. Chloramphenicol transport via TolC system, encoded by (ECW_m0535 and ECW_m3301 and ECW_m2689) or (ECW_m0535 and ECW_m3301 and ECW_m0534).
- H+ [periplasm] + coprogen [extracellular space] => H+ [cytosol] + coprogen [periplasm]. Coprogen transport via ton system extracellular, encoded by ECW_m1210 and ECW_m1344 and ECW_m3277 and ECW_m3278.
- Cesium ion [extracellular space] <=> Cesium ion [periplasm]. Cesium transport via diffusion, encoded by ECW_m1039 or ECW_m2416 or ECW_m0355 or ECW_m1509.
- H+ [extracellular space] + Cu+ [cytosol] => H+ [cytosol] + Cu+ [extracellular space]. copper transport out via proton antiport, encoded by ECW_m0624 and ECW_m0625 and ECW_m0626 and ECW_m0627.
- Deoxyadenosine [extracellular space] <=> Deoxyadenosine [periplasm]. deoxyadenosine transport via diffusion extracellular to periplasm, encoded by ECW_m0480.
- Deoxycytidine [extracellular space] <=> Deoxycytidine [periplasm]. deoxycytidine transport via diffusion extracellular to periplasm, encoded by ECW_m0480.
- Dodecanoate n C12 0 [extracellular space] => Dodecanoate n C12 0 [periplasm]. Fatty acid dodecanoate transport via facilitated irreversible diffusion extracellular to periplasm, encoded by ECW_m2532.
- 2,3-Dihydroxypropane-1-sulfonate [extracellular space] <=> 2,3-Dihydroxypropane-1-sulfonate [periplasm]. 2,3-dihydroxypropane 1-sulfonate transport via diffusion, encoded by ECW_m4179.
- H+ [periplasm] + Doxorubicin [periplasm] => H+ [cytosol] + Doxorubicin [extracellular space]. Doxorubicin transport via TolC system, encoded by (ECW_m0535 and ECW_m3301 and ECW_m0534) or (ECW_m0535 and ECW_m3301 and ECW_m2689).
- Deoxyuridine [extracellular space] <=> Deoxyuridine [periplasm]. deoxyuridine transport via diffusion extracellular to periplasm, encoded by ECW_m0480.
- Flavin adenine dinucleotide oxidized [periplasm] <=> Flavin adenine dinucleotide oxidized [extracellular space]. FAD transport, outer membrane, encoded by ECW_m0355 or ECW_m2416 or ECW_m1509 or ECW_m1039.
- H+ [periplasm] + Fe III dicitrate [extracellular space] => H+ [cytosol] + Fe(III)dicitrate [periplasm]. Ferric-dicitrate transport via ton system (extracellular), encoded by ECW_m1344 and ECW_m3277 and ECW_m3278 and b4291.
- H+ [periplasm] + ferric 2 3 dihydroxybenzoylserine [extracellular space] => H+ [cytosol] + ferric 2 3 dihydroxybenzoylserine [periplasm]. ferric 2 3 dihydroxybenzoylserine transport via ton system extracellular, encoded by (ECW_m0861 and ECW_m1344 and ECW_m3277 and ECW_m3278) or (ECW_m2356 and ECW_m1344 and ECW_m3277 and ECW_m3278).
- H+ [periplasm] + Fe III hydroxamate [extracellular space] => H+ [cytosol] + Fe III hydroxamate [periplasm]. Fe III hydroxamine transport via ton system extracellular, encoded by ECW_m0147 and ECW_m1344 and ECW_m3277 and ECW_m3278.
- H+ [periplasm] + Ferrichrome [extracellular space] => H+ [cytosol] + Ferrichrome [periplasm]. ferrichrome transport via ton system extracellular, encoded by ECW_m0147 and ECW_m1344 and ECW_m3277 and ECW_m3278.
- H+ [periplasm] + Fe_enterobactin [extracellular space] => H+ [cytosol] + Fe_enterobactin [periplasm]. Fe enterobactin transport via ton system extracellular, encoded by ECW_m0638 and ECW_m1344 and ECW_m3277 and ECW_m3278.
- H+ [periplasm] + ferroxamine [extracellular space] => H+ [cytosol] + ferroxamine [periplasm]. ferroxamine transport via ton system extracellular, encoded by ECW_m0147 and ECW_m1344 and ECW_m3277 and ECW_m3278.
- FMN [periplasm] <=> FMN [extracellular space]. FMN transport, outer membrane, encoded by ECW_m1039 or ECW_m0355 or ECW_m2416 or ECW_m1509.
- Fusidic acid [periplasm] + H+ [periplasm] => H+ [cytosol] + Fusidic acid [extracellular space]. Fusidic acid transport via TolC system, encoded by (ECW_m0535 and ECW_m3301 and ECW_m0534) or (ECW_m0535 and ECW_m3301 and ECW_m2689).
- Guanine [extracellular space] <=> Guanine [periplasm]. Guanine transport via diffusion extracellular to periplasm, encoded by ECW_m0480.
- Hexadecanoate n C16 0 [extracellular space] => Hexadecanoate n C16 0 [periplasm]. Hexadecanoate transport via facilitated irreversible diffusion extracellular to periplasm, encoded by ECW_m2532.
- Hexadecenoate n C16 1 [extracellular space] => Hexadecenoate n C16 1 [periplasm]. Hexadecenoate transport via facilitated irreversible diffusion extracellular to periplasm, encoded by ECW_m2532.
- Inosine [extracellular space] <=> Inosine [periplasm]. inosine transport via diffusion extracellular to periplasm, encoded by ECW_m0480.
- Maltohexaose [extracellular space] => Maltohexaose [periplasm]. maltohexaose transport via diffusion extracellular to periplasm irreversible, encoded by ECW_m4400.
- Maltopentaose [extracellular space] => Maltopentaose [periplasm]. maltopentaoseMaltotriose transport via diffusion extracellular to periplasm irreversible, encoded by ECW_m4400.
- Maltose [extracellular space] => Maltose [periplasm]. maltoseMaltotriose transport via diffusion extracellular to periplasm irreversible, encoded by ECW_m4400.
- Maltotriose [extracellular space] => Maltotriose [periplasm]. Maltotriose transport via diffusion extracellular to periplasm irreversible, encoded by ECW_m4400.
- Maltotetraose [extracellular space] => Maltotetraose [periplasm]. maltotetraoseMaltotriose transport via diffusion extracellular to periplasm irreversible, encoded by ECW_m4400.
- Methylphosphonic acid [extracellular space] <=> Methylphosphonic acid [periplasm]. Methylphosphonic acid transport via diffusion (extracellular to periplasm), encoded by ECW_m1039 or ECW_m0355 or ECW_m2416 or ECW_m1509.
- 1-O-methyl-Beta-D-glucuronate [extracellular space] <=> 1-O-methyl-Beta-D-glucuronate [periplasm]. 1-O-methyl-Beta-D-glucuronate via diffusion (extracellular), encoded by ECW_m1509 or ECW_m0355 or ECW_m2416 or ECW_m1039.
- H+ [periplasm] + Minocycline [periplasm] => H+ [cytosol] + Minocycline [extracellular space]. Minocycline transport via TolC system, encoded by (ECW_m0535 and ECW_m3301 and ECW_m2689) or (ECW_m0535 and ECW_m3301 and ECW_m0534).
- myo Inositol hexakisphosphate [extracellular space] => myo Inositol hexakisphosphate [periplasm]. myo inositol phosphate transport via diffusion extracellular to periplasm, no gene assigned.
- octadecanoate n C18 0 [extracellular space] => octadecanoate n C18 0 [periplasm]. Octadecanoate transport via facilitated irreversible diffusion extracellular to periplasm, encoded by ECW_m2532.
- octadecenoate n C18 1 [extracellular space] => octadecenoate n C18 1 [periplasm]. Octadecenoate n C181 transport via facilitated irreversible diffusion extracellular to periplasm, encoded by ECW_m2532.
- Protoheme [periplasm] => Protoheme [extracellular space]. protoheme transport irreversible out via diffusion periplasm to extracellular, no gene assigned.
- Sulphoquinovose [extracellular space] <=> Sulphoquinovose [periplasm]. Sulphoquinovose transport via diffusion, encoded by ECW_m4179.
- tetradecanoate n C14 0 [extracellular space] => tetradecanoate n C14 0 [periplasm]. Tetradecanoate transport via facilitated irreversible diffusion extracellular to periplasm, encoded by ECW_m2532.
- tetradecenoate n C14 1 [extracellular space] => tetradecenoate n C14 1 [periplasm]. Tetradecenoate transport via facilitated irreversible diffusion extracellular to periplasm, encoded by ECW_m2532.
- H+ [periplasm] + Tetracycline [periplasm] => H+ [cytosol] + Tetracycline [extracellular space]. Tetracycline transport via TolC system, encoded by (ECW_m0535 and ECW_m3301 and ECW_m2689) or (ECW_m0535 and ECW_m3301 and ECW_m0534).
- Uridine [extracellular space] <=> Uridine [periplasm]. uridine transport via diffusion extracellular to periplasm, encoded by ECW_m0480.
- R R 2 3 Butanediol [extracellular space] <=> R R 2 3 Butanediol [periplasm]. butanediol transporter external, no gene assigned.
- Novobiocin [extracellular space] <=> Novobiocin [periplasm]. Novobiocin transport via diffusion (extracellular to periplasm), spontaneous (no gene).
- Novobiocin [periplasm] + H+ [periplasm] => Novobiocin [extracellular space] + H+ [cytosol]. Novobiocin transport via TolC system, encoded by (ECW_m0535 and ECW_m3301 and ECW_m2689) or (ECW_m0535 and ECW_m3301 and ECW_m0534).
- Rifampin [extracellular space] <=> Rifampin [periplasm]. Rifampin transport via diffusion (extracellular to periplasm), spontaneous (no gene).
- H+ [periplasm] + Rifampin [periplasm] => H+ [cytosol] + Rifampin [extracellular space]. Rifampin transport via TolC system, encoded by (ECW_m0535 and ECW_m3301 and ECW_m0534) or (ECW_m0535 and ECW_m3301 and ECW_m2689).

Subsystem: Transport, Outer Membrane